Aliivibrio_sp_A13_bc59_testmultiplegenomes (TheMEMOLab/SalmonMicrobialGenomeAtlas_SMGA): Histidine metabolism
Organism: an organism or community that the file does not name
15 reactions and 14 genes.
The model file names no subsystems; reactions are grouped by the subsystem or pathway that their identifiers have in BiGG, VMH, KEGG or MetaCyc, so a group may be only a fragment of its pathway.

1. 1 5 phospho D ribosyl ATP diphosphate phospho alpha D ribosyl transferase (R_rxn00789), EC 2.4.2.17
   ATP + 5-Phospho-alpha-D-ribose 1-diphosphate => H+ + Diphosphate + 1-(5-Phosphoribosyl)-ATP  (cytosol)
   Genes: Aliivibrio_sp._A13_bc59__testmultiplegenomes.RAST.CDS.598

2. Phosphoribosyl ATP pyrophosphohydrolase (R_rxn02834), EC 3.6.1.31
   H2O + 1-(5-Phosphoribosyl)-ATP => 2 H+ + Diphosphate + 1-(5-Phosphoribosyl)-AMP  (cytosol)
   Genes: Aliivibrio_sp._A13_bc59__testmultiplegenomes.RAST.CDS.605

3. 1 5 phospho D ribosyl AMP 1 6 hydrolase (R_rxn02835), EC 3.5.4.19
   H2O + 1-(5-Phosphoribosyl)-AMP <=> 1-(5-Phosphoribosyl)-5-[(5-phosphoribosylamino)methylideneamino]imidazole-4-carboxamide  (cytosol)
   Genes: Aliivibrio_sp._A13_bc59__testmultiplegenomes.RAST.CDS.605

4. N 5 Phospho D ribosylformimino 5 amino 1 5 phospho D ribosyl 4 imidazolecarboxamide ketol isomerase (R_rxn03175), EC 5.3.1.16
   H+ + 1-(5-Phosphoribosyl)-5-[(5-phosphoribosylamino)methylideneamino]imidazole-4-carboxamide <=> 5-[(5-phospho-1-deoxyribulos-1-ylamino)methylideneamino]-1-(5-phosphoribosyl)imidazole-4-carboxamide  (cytosol)
   Genes: Aliivibrio_sp._A13_bc59__testmultiplegenomes.RAST.CDS.603

5. R04558 (R_rxn03135), EC 2.4.2.-, 4.1.3.-, 4.3.2.10
   L-Glutamine + 5-[(5-phospho-1-deoxyribulos-1-ylamino)methylideneamino]-1-(5-phosphoribosyl)imidazole-4-carboxamide => 2 H+ + L-Glutamate + D-erythro-1-(Imidazol-4-yl)glycerol 3-phosphate + 5-Amino-1-(5-Phospho-D-ribosyl)imidazole-4-carboxamide  (cytosol)
   Genes: Aliivibrio_sp._A13_bc59__testmultiplegenomes.RAST.CDS.602 or Aliivibrio_sp._A13_bc59__testmultiplegenomes.RAST.CDS.604

6. D erythro 1 Imidazol 4 ylglycerol 3 phosphate hydro lyase (R_rxn02473), EC 4.2.1.19
   D-erythro-1-(Imidazol-4-yl)glycerol 3-phosphate => H2O + 3-(Imidazol-4-yl)-2-oxopropyl phosphate  (cytosol)
   Genes: Aliivibrio_sp._A13_bc59__testmultiplegenomes.RAST.CDS.601

7. 5 Amino 2 oxopentanoate 2 oxoglutarate aminotransferase (R_rxn02320), EC 2.6.1.9
   2-Oxoglutarate + L-Histidinol phosphate <=> L-Glutamate + 3-(Imidazol-4-yl)-2-oxopropyl phosphate  (cytosol)
   Genes: Aliivibrio_sp._A13_bc59__testmultiplegenomes.RAST.CDS.600

8. N Formimino L glutamate formiminohydrolase (R_rxn01639), EC 3.5.3.8
   L-Glutamate + Formamide => H2O + N-Formimidoyl-L-glutamate  (cytosol)
   Genes: Aliivibrio_sp._A13_bc59__testmultiplegenomes.RAST.CDS.4200

9. 4 imidazolone 5 propanoate amidohydrolase (R_rxn01642), EC 3.5.2.7
   H2O + H+ + 4-Imidazolone-5-propanoate => N-Formimidoyl-L-glutamate  (cytosol)
   Genes: Aliivibrio_sp._A13_bc59__testmultiplegenomes.RAST.CDS.4199

10. 4 5 Dihydro 4 oxo 5 imidazolepropanoate hydro lyase (R_rxn02085), EC 4.2.1.49
   H+ + 4-Imidazolone-5-propanoate <=> H2O + Urocanate  (cytosol)
   Genes: Aliivibrio_sp._A13_bc59__testmultiplegenomes.RAST.CDS.4201

11. L Histidinol phosphate phosphohydrolase (R_rxn02160), EC 3.1.3.15
   H2O + L-Histidinol phosphate => Phosphate + L-Histidinol  (cytosol)
   Genes: Aliivibrio_sp._A13_bc59__testmultiplegenomes.RAST.CDS.601

12. L Histidinol NAD plus oxidoreductase (R_rxn02159), EC 1.1.1.23
   Nicotinamide adenine dinucleotide + L-Histidinol <=> H+ + Nicotinamide adenine dinucleotide - reduced + histl_L  (cytosol)
   Genes: Aliivibrio_sp._A13_bc59__testmultiplegenomes.RAST.CDS.599

13. L histidinal NAD plus oxidoreductase (R_rxn00863), EC 1.1.1.23
   H2O + Nicotinamide adenine dinucleotide + histl_L => 2 H+ + Nicotinamide adenine dinucleotide - reduced + L-Histidine  (cytosol)
   Genes: Aliivibrio_sp._A13_bc59__testmultiplegenomes.RAST.CDS.599

14. L histidine ammonia lyase urocanate forming (R_rxn00867), EC 4.3.1.3
   L-Histidine => Ammonium + Urocanate  (cytosol)
   Genes: Aliivibrio_sp._A13_bc59__testmultiplegenomes.RAST.CDS.4202

15. Imidazole acetaldehyde NAD plus oxidoreductase (R_rxn02853), EC 1.2.1.3
   H2O + Nicotinamide adenine dinucleotide + Imidazole-4-acetaldehyde => 2 H+ + Nicotinamide adenine dinucleotide - reduced + Imidazole-4-acetate  (cytosol)
   Genes: Aliivibrio_sp._A13_bc59__testmultiplegenomes.RAST.CDS.1416 or Aliivibrio_sp._A13_bc59__testmultiplegenomes.RAST.CDS.683